One subsystem of EMBL GEMs Bdellovibrio bacteriovorus HD100, a genome-scale metabolic model of Bdellovibrio bacteriovorus HD100: 6 reactions and 2 genes.
The model file names no subsystems; reactions are grouped by the subsystem or pathway that their identifiers have in BiGG, VMH, KEGG or MetaCyc, so a group may be only a fragment of its pathway.

1. Palmitoyl CoA desaturase  n C160CoA   n C161CoA, EC 1.14.19.1
   H+ + NADPH + O2 + Palmitoyl-CoA (n-C16:0CoA) -> 2 H2O + Hexadecenoyl-CoA (n-C16:1CoA) + NADP+  (cytosol)
   Genes: BD_RS14060 [WP_011165437_1]

2. Stearoyl CoA desaturase  n C180CoA   n C181CoA, EC 1.14.19.1
   H+ + NADPH + O2 + Stearoyl-CoA (n-C18:0CoA) -> 2 H2O + NADP+ + Octadecenoyl-CoA (n-C18:1CoA)  (cytosol)
   Genes: BD_RS14060 [WP_011165437_1]

3. Fatty acid synthase  n C100, EC 2.3.1.85
   3 H+ + Malonyl-CoA + 2 NADPH + Octanoate (n-C8:0) -> CO2 + CoA + Decanoate (n-C10:0) + H2O + 2 NADP+  (cytosol)

4. Fatty acid synthase  n C120, EC 2.3.1.85
   Decanoate (n-C10:0) + 3 H+ + Malonyl-CoA + 2 NADPH -> CO2 + CoA + Dodecanoate (n-C12:0) + H2O + 2 NADP+  (cytosol)

5. Malonyl-CoA Decarboxylase cytoplasmic, EC 4.1.1.9
   H+ + Malonyl-CoA -> Acetyl-CoA + CO2  (cytosol)
   Genes: BD_RS07160 [WP_011164055_1]

6. PLIPA1E160, EC 3.1.1.32
   H2O + Phosphatidylethanolamine (dihexadecanoyl, n-C16:0) -> 2-Acyl-sn-glycero-3-phosphoethanolamine (n-C16:0) + H+ + Hexadecanoate (n-C16:0)  (cytosol)

Subsystem: Fatty Acid Metabolism